Cofactor and Prosthetic Group Biosynthesis in Rhodopirellula baltica SH 1
Subsystem of KBase model GCF_000196115.1, a genome-scale metabolic model of Rhodopirellula baltica SH 1. It holds 4 reactions and 12 genes.
The model file names no subsystems; reactions are grouped by the subsystem or pathway that their identifiers have in BiGG, VMH, KEGG or MetaCyc, so a group may be only a fragment of its pathway.

- S-Adenosyl-L-methionine + S + Dethiobiotin → L-Methionine + H+ + BIOT + 5'-Deoxyadenosine in the cytosol. Biotin synthase (EC 2.8.1.6), encoded by RB10275.
- NADH + H+ + 2-C-methyl-D-erythritol2-4-cyclodiphosphate → H2O + NAD + 1-Hydroxy-2-methyl-2-butenyl 4-diphosphate in the cytosol. 2C-methyl-D-erythritol 2,4 cyclodiphosphate dehydratase, encoded by RB2118.
- ATP + L-Tyrosine + L-Cysteine + 1-deoxy-D-xylulose5-phosphate → H2O + CO2 + PPi + AMP + L-Alanine + 2 H+ + 4-Methyl-5--2-phosphoethyl-thiazole + 4-Hydroxy-benzylalcohol in the cytosol. thiazole phosphate synthesis, encoded by RB7453 and RB4653 and RB3597 and RB12145 and RB4651 and RB7564 and RB10653 and RB11582 and RB7424 and RB9210.
- S-Adenosyl-L-methionine + 2-Demethylmenaquinone 8 → S-Adenosyl-homocysteine + H+ + Menaquinone 8 in the cytosol. S-adenosylmethione:2-demethylmenaquinone methyltransferase, no gene assigned.

Genes: RB10275, RB2118, RB7453, RB4653, RB3597, RB12145, RB4651, RB7564, RB10653, RB11582, RB7424, RB9210